One subsystem of bin10.mdl (vicru93/Community-scale-metabolic-modelling-in-AD), a genome-scale metabolic model of an organism or community that the file does not name: 3 reactions and 8 genes.
The model file names no subsystems; reactions are grouped by the subsystem or pathway that their identifiers have in BiGG, VMH, KEGG or MetaCyc, so a group may be only a fragment of its pathway.

reaction | equation | compartment | EC | gene rule | PMID
ATP:D-fructose-1-phosphate 6-phosphotransferase | ATP + D-fructose-1-phosphate -> ADP + H+ + D-fructose-1,6-bisphosphate | cytosol | 2.7.1.56 | bin10.fa_assembly.RAST.CDS.2085 and bin10.fa_assembly.RAST.CDS.2085_mRNA | -
D-Fructose 1-phosphate D-glyceraldehyde-3-phosphate-lyase | D-fructose-1-phosphate <-> Glycerone-phosphate + D-Glyceraldehyde | cytosol | 4.1.2.13 | bin10.fa_assembly.RAST.CDS.1108_mRNA and bin10.fa_assembly.RAST.CDS.1108 | -
D-Mannose 6-phosphate 1,6-phosphomutase | D-mannose-6-phosphate <-> D-Mannose1-phosphate | cytosol | 5.4.2.8 | bin10.fa_assembly.RAST.CDS.1067 and bin10.fa_assembly.RAST.CDS.46 and bin10.fa_assembly.RAST.CDS.1067_mRNA and bin10.fa_assembly.RAST.CDS.46_mRNA | -

Subsystem: Fructose and mannose metabolism